# Cardiolipin Biosynthesis CL(14:0/18:0/20:0/20:1(11Z)) (SMP0096738, PW097761)

Organism: Drosophila melanogaster
Category: Metabolite Pathway / Metabolic

## Description
Cardiolipin (CL) is an important component of the inner mitochondrial membrane where it constitutes about 20% of the total lipid composition. It is essential for the optimal function of numerous enzymes that are involved in mitochondrial energy metabolism (Wikipedia). Cardiolipin biosynthesis occurs mainly in the mitochondria, but there also exists an alternative synthesis route for CDP-diacylglycerol that takes place in the endoplasmic reticulum. This second route may supplement this pathway. All membrane-localized enzymes are coloured dark green in the image. First, dihydroxyacetone phosphate (or glycerone phosphate) from glycolysis is used by the cytosolic enzyme glycerol-3-phosphate dehydrogenase [NAD(+)] to synthesize sn-glycerol 3-phosphate. Second, the mitochondrial outer membrane enzyme glycerol-3-phosphate acyltransferase esterifies an acyl-group to the sn-1 position of sn-glycerol 3-phosphate to form 1-acyl-sn-glycerol 3-phosphate (lysophosphatidic acid or LPA). Third, the enzyme 1-acyl-sn-glycerol-3-phosphate acyltransferase converts LPA into phosphatidic acid (PA or 1,2-diacyl-sn-glycerol 3-phosphate) by esterifying an acyl-group to the sn-2 position of the glycerol backbone. PA is then transferred to the inner mitochondrial membrane to continue cardiolipin synthesis. Fourth, magnesium-dependent phosphatidate cytidylyltransferase catalyzes the conversion of PA into CDP-diacylglycerol. Fifth, CDP-diacylglycerol--glycerol-3-phosphate 3-phosphatidyltransferase synthesizes phosphatidylglycerophosphate (PGP). Sixth, phosphatidylglycerophosphatase and protein-tyrosine phosphatase dephosphorylates PGP to form phosphatidylglycerol (PG). Last, cardiolipin synthase catalyzes the synthesis of cardiolipin by transferring a phosphatidyl group from a second CDP-diacylglycerol to PG. It requires a divalent metal cation cofactor.

## Steps
1. NADH + Dihydroxyacetone phosphate + Hydrogen Ion => NAD + Glycerol 3-phosphate; catalysed by Glycerol-3-phosphate dehydrogenase [NAD(+)], cytoplasmic (Gpdh)
2. Tetradecanoyl-CoA + Glycerol 3-phosphate => Coenzyme A + LPA(14:0/0:0); catalysed by BcDNA.GH07066 (mino)
3. Stearoyl-CoA + LPA(14:0/0:0) => Coenzyme A + PA(14:0/18:0); catalysed by 1-acyl-sn-glycerol-3-phosphate acyltransferase (Agpat1)
4. Transport: PA(14:0/18:0) [Mitochondrial Outer Membrane] => PA(14:0/18:0) [Mitochondrial Inner Membrane]
5. Cytidine triphosphate + PA(14:0/18:0) => CDP-DG(14:0/18:0) + Pyrophosphate; catalysed by Phosphatidate cytidylyltransferase (CdsA-RA); EC 2.7.7.41
6. CDP-DG(14:0/18:0) + Glycerol 3-phosphate => Cytidine monophosphate + PGP(14:0/18:0); catalysed by CDP-diacylglycerol--glycerol-3-phosphate 3-phosphatidyltransferase (PL D); EC 2.7.8.5
7. Water + PGP(14:0/18:0) => PG(14:0/18:0) + Phosphate; catalysed by Phosphatidylglycerophosphatase and protein-tyrosine phosphatase 1 (PTPMT1)
8. CDP-DG(20:0/20:1(11Z)) + PG(14:0/18:0) => Cytidine monophosphate + CL(14:0/18:0/20:0/20:1(11Z)); catalysed by Probable cardiolipin synthase (CMP-forming) (CLS)

## Linked pathways
Glycolysis via Dihydroxyacetone phosphate

## Proteins
Phosphatidate cytidylyltransferase (CdsA-RA, B6IDT4); BcDNA.GH07066 (mino, Q9Y137); 1-acyl-sn-glycerol-3-phosphate acyltransferase (Agpat1, Q9VYJ4); Glycerol-3-phosphate dehydrogenase [NAD(+)], cytoplasmic (Gpdh, Q9VML0); CDP-diacylglycerol--glycerol-3-phosphate 3-phosphatidyltransferase (PL D, Q9VE36); Phosphatidylglycerophosphatase and protein-tyrosine phosphatase 1 (PTPMT1, Q9VCI6); Probable cardiolipin synthase (CMP-forming) (CLS, Q9VBN4)

## Metabolites
CDP-DG(14:0/18:0); CDP-DG(20:0/20:1(11Z)); CL(14:0/18:0/20:0/20:1(11Z)); Coenzyme A; Cytidine monophosphate; Cytidine triphosphate; Dihydroxyacetone phosphate; Glycerol 3-phosphate; Hydrogen Ion; LPA(14:0/0:0); NAD; NADH; PA(14:0/18:0); PG(14:0/18:0); PGP(14:0/18:0); Phosphate; Pyrophosphate; Stearoyl-CoA; Tetradecanoyl-CoA; Water

## References
PMID 21676256, PMID 22409430, PMID 21985965, PMID 10731132, PMID 12537568, PMID 12537572